# Metabolic pathways - Bos javanicus (banteng) (part 5 of 9)
KEGG pathway bjv01100
Organism: Bos javanicus (banteng) (Eukaryotes > Animals > Mammals > Artiodactyla)
The steps and any description are KEGG's general ones. This genome's genes are matched to them by orthology.
Only part of this genome's gene assignments is listed here.

[Further reactions]
- (GalNAc)2 (GlcA)1 (LIdoA)1 (S)2 <=> (GalNAc)2 (GlcA)1 (S)2. G13042 + H2O <=> G12336 + L-Iduronic acid (R07822, EC 3.2.1.76). Catalysed by L-iduronidase: IDUA.
- Acetoacetate <=> (R)-3-Hydroxybutanoate. (R)-3-Hydroxybutanoate + NAD+ <=> Acetoacetate + NADH + H+ (R01361, EC 1.1.1.30). Catalysed by 3-hydroxybutyrate dehydrogenase: BDH1 (133244673).
- Sarcosine <=> Glycine. Sarcosine + H2O + Oxygen <=> Glycine + Formaldehyde + Hydrogen peroxide (R00610, EC 1.5.3.1). Catalysed by sarcosine oxidase / L-pipecolate oxidase: PIPOX (133231884).
- 3-Aminopropanal <=> beta-Alanine. 3-Aminopropanal + NAD+ + H2O <=> beta-Alanine + NADH + H+ (R00904, EC 1.2.1.3, 1.2.1.5). Catalysed by aldehyde dehydrogenase (NAD+): ALDH3A2; aldehyde dehydrogenase (NAD(P)+): ALDH3A1 (133232142), 133241547, ALDH3B1 (133241555); aldehyde dehydrogenase family 9 member A1: ALDH9A1.
- Caffeine <=> 1,7-Dimethylxanthine. Caffeine + NADPH + Oxygen + H+ <=> 1,7-Dimethylxanthine + NADP+ + Formaldehyde + H2O (R07939, EC 1.14.14.1). Catalysed by cytochrome P450 family 1 subfamily A2: 133234373.
- dTDP-glucose <=> dTDP-4-oxo-6-deoxy-D-glucose. dTDP-glucose <=> dTDP-4-oxo-6-deoxy-D-glucose + H2O (R06513, EC 4.2.1.46). Catalysed by dTDP-glucose 4,6-dehydratase: TGDS (133258531).
- N-Acetyl-alpha-D-galactosamine 1-phosphate <=> UDP-N-acetyl-D-galactosamine. UTP + N-Acetyl-alpha-D-galactosamine 1-phosphate <=> Diphosphate + UDP-N-acetyl-D-galactosamine (R10183, EC 2.7.7.83). Catalysed by UDP-N-acetylglucosamine/UDP-N-acetylgalactosamine diphosphorylase: UAP1, UAP1L1.
- Androstenedione <=> Testosterone. Testosterone + NAD+ <=> Androstenedione + NADH + H+ (R01836, EC 1.1.1.239). Catalysed by 17beta-estradiol 17-dehydrogenase / 3alpha(17beta)-hydroxysteroid dehydrogenase (NAD+): HSD17B2 (133230015); 17beta-estradiol 17-dehydrogenase / 3alpha(17beta)-hydroxysteroid dehydrogenase (NAD+) / 3-oxoacyl-[acyl-carrier protein] reductase alpha subunit: HSD17B8 (133236089).
- Testosterone <=> Dihydrotestosterone. Dihydrotestosterone + NADP+ <=> Testosterone + NADPH + H+ (R02497, EC 1.3.1.22). Catalysed by 3-oxo-5-alpha-steroid 4-dehydrogenase 2: SRD5A2 (133256857); 3-oxo-5-alpha-steroid 4-dehydrogenase 3 / polyprenol reductase: SRD5A3 (133249560).
- Cortisol <=> Cortisone. Cortisol + NADP+ <=> Cortisone + NADPH + H+ (R02836, EC 1.1.1.146). Catalysed by corticosteroid 11-beta-dehydrogenase isozyme 1: HSD11B1 (133228168), HSD11B1L (133250829).
- Glycerone <=> Glycerone phosphate. ATP + Glycerone <=> ADP + Glycerone phosphate (R01011, EC 2.7.1.29). Catalysed by triose/dihydroxyacetone kinase / FAD-AMP lyase (cyclizing): TKFC (133241283).
- L-Arginine <=> Agmatine. L-Arginine <=> Agmatine + CO2 (R00566, EC 4.1.1.19). Catalysed by arginine decarboxylase: AZIN2 (133230787).
- Octanoyl-[acp] <=> [Glycine cleavage system H]-N6-octanoyl-L-lysine. Octanoyl-[acp] + Glycine cleavage system H <=> [Glycine cleavage system H]-N6-octanoyl-L-lysine + Acyl-carrier protein (R12428, EC 2.3.1.181). Catalysed by lipoyl(octanoyl) transferase 2: LIPT2 (133226841).
- 2,5-Dioxopentanoate <=> 2-Oxoglutarate. 2,5-Dioxopentanoate + NADP+ + H2O <=> 2-Oxoglutarate + NADPH + H+ (R00264, EC 1.2.1.3). Catalysed by aldehyde dehydrogenase (NAD+): ALDH3A2.
- L-Proline <=> (S)-1-Pyrroline-5-carboxylate. L-Proline + Quinone <=> (S)-1-Pyrroline-5-carboxylate + Hydroquinone (R01253, EC 1.5.5.2). Catalysed by proline dehydrogenase: PRODH (133229240).
- Phenylpyruvate <=> L-Phenylalanine. L-Phenylalanine + 2-Oxoglutarate <=> Phenylpyruvate + L-Glutamate (R00694, EC 2.6.1.1, 2.6.1.5). Catalysed by tyrosine aminotransferase: TAT; aspartate aminotransferase, mitochondrial: GOT2.
- (Gal)2 (GlcA)1 (GlcNAc)1 (Xyl)1 (Ser)1 <=> (Gal)2 (GlcA)2 (GlcNAc)1 (Xyl)1 (Ser)1. UDP-D-glucuronate + G00162 <=> UDP + G00163 (R05935, EC 2.4.1.225). Catalysed by glucuronyl/N-acetylglucosaminyl transferase EXT1: EXT1 (133260589); glucuronyl/N-acetylglucosaminyl transferase EXT2: EXT2 (133226997).
- Calcidiol <=> Calcitriol. Calcidiol + 2 Reduced adrenal ferredoxin + 2 H+ + Oxygen <=> Calcitriol + Oxidized adrenal ferredoxin + H2O (R03610, EC 1.14.15.18). Catalysed by calcidiol 1-monooxygenase (25-hydroxyvitamin D3 1alpha-hydroxylase): 133247643.
- Phosphatidylserine <=> Phosphatidylethanolamine. Phosphatidylserine <=> Phosphatidylethanolamine + CO2 (R02055, EC 4.1.1.65). Catalysed by phosphatidylserine decarboxylase: PISD (133229113).
- D-Mannose 6-phosphate <=> 3-Deoxy-D-glycero-D-galacto-non-2-ulopyranosonate 9-phosphate. Phosphoenolpyruvate + D-Mannose 6-phosphate + H2O <=> 3-Deoxy-D-glycero-D-galacto-non-2-ulopyranosonate 9-phosphate + Orthophosphate (R11439, EC 2.5.1.132). Catalysed by sialic acid synthase: NANS.
- 3-Deoxy-D-glycero-D-galacto-non-2-ulopyranosonate <=> CMP-3-deoxy-D-glycero-D-galacto-non-2-ulopyranosonate. CTP + 3-Deoxy-D-glycero-D-galacto-non-2-ulopyranosonate <=> Diphosphate + CMP-3-deoxy-D-glycero-D-galacto-non-2-ulopyranosonate (R11441, EC 2.7.7.92). Catalysed by N-acylneuraminate/3-deoxy-D-glycero-D-galacto-nononate cytidylyltransferase: CMAS.
- Glucosylceramide <=> Lactosylceramide. Glucosylceramide + UDP-alpha-D-galactose <=> Lactosylceramide + UDP (R03354, EC 2.4.1.274). Catalysed by beta-1,4-galactosyltransferase 6: B4GALT6 (133237531); beta-1,4-galactosyltransferase 5: B4GALT5 (133259874).
- Choline <=> Betaine aldehyde. Choline + Acceptor <=> Betaine aldehyde + Reduced acceptor (R01025, EC 1.1.99.1). Catalysed by choline dehydrogenase: CHDH (133235313).
- Lactosylceramide <=> Globotriaosylceramide. UDP-D-galactose + Lactosylceramide <=> UDP + Globotriaosylceramide (R05960, EC 2.4.1.228). Catalysed by lactosylceramide 4-alpha-galactosyltransferase: A4GALT (133248483).
- Lc3Cer <=> Paragloboside. UDP-D-galactose + Lc3Cer <=> UDP + Paragloboside (R05977, EC 2.4.1.-). Catalysed by beta-1,4-galactosyltransferase 1: B4GALT1; beta-1,4-galactosyltransferase 2: B4GALT2; beta-1,4-galactosyltransferase 3: B4GALT3.
- L-Fucose 1-phosphate <=> GDP-L-fucose. GTP + L-Fucose 1-phosphate <=> Diphosphate + GDP-L-fucose (R01951, EC 2.7.7.30). Catalysed by fucose-1-phosphate guanylyltransferase: FPGT (133244418).
- Hexadecanoic acid <=> Palmitoyl-CoA. ATP + Hexadecanoic acid + CoA <=> AMP + Palmitoyl-CoA + Diphosphate (R01280, EC 6.2.1.3). Catalysed by long-chain-fatty-acid---CoA ligase: ACSL3 (133229696), ACSL5 (133239413), ACSL1 (133239875), ACSL4 (133243033), ACSL6 (133250962).
- Ubiquinone + NADH + H+ => Ubiquinol + NAD+. Ubiquinone + NADH + H+ + 4 H+ <=> Ubiquinol + NAD+ + 4 H+ (R11945, EC 7.1.1.2). Catalysed by NADH-ubiquinone oxidoreductase chain 1: ND1 (7901820); NADH-ubiquinone oxidoreductase chain 3: ND3 (7901814); NADH-ubiquinone oxidoreductase chain 4: ND4 (7901816); NADH-ubiquinone oxidoreductase chain 4L: ND4L (7901815); NADH-ubiquinone oxidoreductase chain 6: ND6 (7901818); NADH dehydrogenase (ubiquinone) Fe-S protein 1: NDUFS1 (133227662); NADH dehydrogenase (ubiquinone) Fe-S protein 8: NDUFS8 (133241556); NADH dehydrogenase (ubiquinone) flavoprotein 1: NDUFV1 (133241546); NADH dehydrogenase (ubiquinone) flavoprotein 2: NDUFV2 (133237645), 133249858.
- D-Ribose 5-phosphate <=> 5-Phospho-alpha-D-ribose 1-diphosphate. ATP + D-Ribose 5-phosphate <=> AMP + 5-Phospho-alpha-D-ribose 1-diphosphate (R01049, EC 2.7.6.1). Catalysed by ribose-phosphate pyrophosphokinase: PRPS2 (133242005), PRPS1 (133243018), PRPS1L1 (133246782).
- (Glc)3 (GlcNAc)2 (Man)9 (PP-Dol)1 + Protein asparagine <=> Dolichyl diphosphate + (Glc)3 (GlcNAc)2 (Man)9 (Asn)1. Protein asparagine + G00008 <=> Dolichyl diphosphate + G00009 (R05976, EC 2.4.99.18). Catalysed by dolichyl-diphosphooligosaccharide---protein glycosyltransferase subunit 4: OST4 (133257315); dolichyl-diphosphooligosaccharide---protein glycosyltransferase: STT3B (133235003), STT3A (133241172); dolichyl-diphosphooligosaccharide---protein glycosyltransferase subunit 1 (ribophorin I): RPN1 (133235596), 133252823; dolichyl-diphosphooligosaccharide---protein glycosyltransferase subunit 2 (ribophorin II): RPN2 (133259690); dolichyl-diphosphooligosaccharide---protein glycosyltransferase subunit DAD1/OST2: DAD1 (133255884); dolichyl-diphosphooligosaccharide---protein glycosyltransferase subunit DDOST/WBP1: DDOST (133234142).
- ADP + Orthophosphate <=> ATP + H2O. ATP + H2O <=> ADP + Orthophosphate (R00086, EC 3.6.1.15, 3.6.1.5). Catalysed by apyrase: ENTPD3 (133235089), ENTPD1 (133239220), ENTPD8 (133257837); nucleoside-triphosphatase: NTPCR (133240310).
- Malonyl-[acyl-carrier protein] + Hexadecanoyl-[acp] <=> 3-Oxostearoyl-[acp]. Hexadecanoyl-[acp] + Malonyl-[acyl-carrier protein] <=> 3-Oxostearoyl-[acp] + Acyl-carrier protein + CO2 (R07762, EC 2.3.1.179). Catalysed by 3-oxoacyl-[acyl-carrier-protein] synthase II: OXSM.
- Octanoyl-[acp] <=> Octanoic acid. Octanoyl-[acp] + H2O <=> Acyl-carrier protein + Octanoic acid (R08157, EC 3.1.2.21). Catalysed by medium-chain acyl-[acyl-carrier-protein] hydrolase: OLAH.
- Decanoyl-[acp] <=> Decanoic acid. Decanoyl-[acp] + H2O <=> Acyl-carrier protein + Decanoic acid (R08158, EC 3.1.2.21). Catalysed by medium-chain acyl-[acyl-carrier-protein] hydrolase: OLAH.
- Tetradecanoyl-[acp] <=> Tetradecanoic acid. Tetradecanoyl-[acp] + H2O <=> Acyl-carrier protein + Tetradecanoic acid (R08159, EC 3.1.2.14). Catalysed by fatty acid synthase, animal type: FASN.
- Hexadecanoyl-[acp] <=> Hexadecanoic acid. Hexadecanoyl-[acp] + H2O <=> Acyl-carrier protein + Hexadecanoic acid (R01706, EC 2.3.1.85). Catalysed by fatty acid synthase, animal type: FASN.
- Hexadecanoic acid <=> Palmitoyl-CoA. Palmitoyl-CoA + H2O <=> CoA + Hexadecanoic acid (R01274, EC 3.1.2.2, 3.1.2.22). Catalysed by acyl-coenzyme A thioesterase 1/2/4: 133254939, ACOT4 (133254943); palmitoyl-protein thioesterase: PPT2 (133236470), PPT1 (133244777); acyl-coenzyme A thioesterase 7: ACOT7 (133227873).
- Palmitoyl-CoA + Retinol <=> CoA + Retinyl palmitate (R02367, EC 2.3.1.76). Catalysed by diacylglycerol O-acyltransferase 1: DGAT1.
- Links Retinyl palmitate and Hexadecanoic acid + Retinol. Retinyl palmitate + H2O <=> Retinol + Hexadecanoic acid (R02368, EC 3.1.1.-). Catalysed by patatin-like phospholipase domain-containing protein 4: PNPLA4 (133242145).
- Retinol <=> Retinal. Retinol + NAD+ <=> Retinal + NADH + H+ (R02124, EC 1.1.1.1, 1.1.1.105). Catalysed by S-(hydroxymethyl)glutathione dehydrogenase / alcohol dehydrogenase: ADH5 (133249339); alcohol dehydrogenase 6: 133249336; alcohol dehydrogenase 4: ADH4 (133249337); dehydrogenase/reductase SDR family member 7C: DHRS7C (133232081).
- Retinal <=> beta-Carotene. beta-Carotene + Oxygen <=> 2 Retinal (R00032, EC 1.13.11.63). Catalysed by beta-carotene 15,15'-dioxygenase: BCO1 (133230004).
- Retinal <=> Retinoate. Retinal + NAD+ + H2O <=> Retinoate + NADH + H+ (R02123, EC 1.2.1.36). Catalysed by retinal dehydrogenase: ALDH1A3 (133234084), ALDH1A1 (133252704), ALDH1A2 (133256241).
- Retinoate <=> all-trans-4-Hydroxyretinoic acid. Retinoate + [Reduced NADPH---hemoprotein reductase] + Oxygen <=> all-trans-4-Hydroxyretinoic acid + [Oxidized NADPH---hemoprotein reductase] + H2O (R08392, EC 1.14.14.1, 1.14.14.-). Catalysed by cytochrome P450 family 1 subfamily A1: 133234375; cytochrome P450 family 1 subfamily A2: 133234373; cytochrome P450 family 2 subfamily S1: 133230634; cytochrome P450 family 2 subfamily W1: 133238848; cytochrome P450 family 26 subfamily B: 133256837; cytochrome P450 family 26 subfamily C: 133239083.
- Retinal <=> Retinoate. Retinal + Oxygen + H2O <=> Retinoate + Hydrogen peroxide (R02125, EC 1.2.3.1). Catalysed by aldehyde oxidase: AOX1 (133226985), 133226993.
- Links Retinol and Retinyl ester. Acyl-CoA + Retinol <=> CoA + Retinyl ester (R02366, EC 2.3.1.76). Catalysed by diacylglycerol O-acyltransferase 1: DGAT1.
- Links Retinyl ester and 11-cis-Retinol. Retinyl ester + H2O <=> 11-cis-Retinol + Fatty acid (R08388, EC 3.1.1.64). Catalysed by retinoid isomerohydrolase / lutein isomerase: RPE65 (133244436).
- 11-cis-Retinol <=> 11-cis-Retinyl palmitate. Palmitoyl-CoA + 11-cis-Retinol <=> CoA + 11-cis-Retinyl palmitate (R08381, EC 2.3.1.76). Catalysed by diacylglycerol O-acyltransferase 1: DGAT1.
- Retinol <=> Retinal. Retinol + NADP+ <=> Retinal + NADPH + H+ (R08379, EC 1.1.1.-). Catalysed by dehydrogenase/reductase SDR family member 4: DHRS4 (133255861); retinol dehydrogenase 8: RDH8 (133250633); retinol dehydrogenase 10: RDH10 (133260532).
- CoA <=> Acyl-carrier protein. CoA + Apo-[acyl-carrier protein] <=> Adenosine 3',5'-bisphosphate + Acyl-carrier protein (R01625, EC 2.7.8.-). Catalysed by 4'-phosphopantetheinyl transferase: AASDHPPT (133261618).
- Pantetheine 4'-phosphate <=> Dephospho-CoA. Dephospho-CoA + H2O <=> Pantetheine 4'-phosphate + AMP (R03036, EC 3.6.1.9). Catalysed by ectonucleotide pyrophosphatase/phosphodiesterase family member 1/3: ENPP3 (133254025), ENPP1 (133254026).
- Acetyl-CoA <=> Malonyl-CoA. Malonyl-CoA <=> Acetyl-CoA + CO2 (R00233, EC 4.1.1.9). Catalysed by malonyl-CoA decarboxylase: MLYCD (133230024).
- Malonyl-CoA <=> Very-long-chain 3-oxoacyl-CoA. Very-long-chain acyl-CoA + Malonyl-CoA <=> Very-long-chain 3-oxoacyl-CoA + CO2 + CoA (R10825, EC 2.3.1.199). Catalysed by elongation of very long chain fatty acids protein 5: ELOVL5 (133236425); elongation of very long chain fatty acids protein 4: ELOVL4 (133253716); elongation of very long chain fatty acids protein 7: ELOVL7 (133233544).
- Acetoacetyl-CoA <=> Acetoacetate. Succinyl-CoA + Acetoacetate <=> Succinate + Acetoacetyl-CoA (R00410, EC 2.8.3.5). Catalysed by 3-oxoacid CoA-transferase: OXCT1 (133233637), OXCT2 (133244784), 133244796.
- Acetoacetyl-CoA <=> Acetoacetate. ATP + Acetoacetate + CoA <=> AMP + Diphosphate + Acetoacetyl-CoA (R01357, EC 6.2.1.16). Catalysed by acetoacetyl-CoA synthetase: AACS (133228743).
- Cholesterol <=> Cholesterol sulfate. Cholesterol + Sulfate <=> Cholesterol sulfate + H2O (R08941, EC 3.1.6.2). Catalysed by steryl-sulfatase: STS (133242148).
- Cholesterol <=> Cholesterol sulfate. Cholesterol + 3'-Phosphoadenylyl sulfate <=> Cholesterol sulfate + Adenosine 3',5'-bisphosphate (R08977, EC 2.8.2.2). Catalysed by alcohol sulfotransferase: SULT2B1 (133230885).
- 3alpha,7alpha-Dihydroxy-5beta-cholestane <=> 3alpha,7alpha,12alpha-Trihydroxy-5beta-cholestane. 3alpha,7alpha-Dihydroxy-5beta-cholestane + [Reduced NADPH---hemoprotein reductase] + Oxygen <=> 3alpha,7alpha,12alpha-Trihydroxy-5beta-cholestane + [Oxidized NADPH---hemoprotein reductase] + H2O (R07204, EC 1.14.14.139). Catalysed by sterol 12-alpha-hydroxylase: 133235112.
- Episterol <=> 5,7,24(28)-Ergostatrienol. Episterol + 2 Ferrocytochrome b5 + Oxygen + 2 H+ <=> 5,7,24(28)-Ergostatrienol + 2 Ferricytochrome b5 + 2 H2O (R07505). Catalysed by Delta7-sterol 5-desaturase: SC5D.
- 24-Methylenecholesterol <=> 24-epi-Campesterol. 24-Methylenecholesterol + NADPH + H+ <=> 24-epi-Campesterol + NADP+ (R11096, EC 1.3.1.-). Catalysed by Delta24-sterol reductase: DHCR24.
- Carnosine <=> beta-Alanyl-N(pi)-methyl-L-histidine. S-Adenosyl-L-methionine + Carnosine <=> S-Adenosyl-L-homocysteine + beta-Alanyl-N(pi)-methyl-L-histidine (R02144, EC 2.1.1.22). Catalysed by carnosine N-methyltransferase: CARNMT1 (133252708).
- beta-Alanine <=> Carnosine. Carnosine + H2O <=> beta-Alanine + L-Histidine (R01166, EC 3.4.13.18, 3.4.13.20). Catalysed by beta-Ala-His dipeptidase: CNDP1 (133237460); cytosolic nonspecific dipeptidase: CNDP2 (133237461).
- beta-Alanine + N(pi)-Methyl-L-histidine <=> beta-Alanyl-N(pi)-methyl-L-histidine. beta-Alanyl-N(pi)-methyl-L-histidine + H2O <=> beta-Alanine + N(pi)-Methyl-L-histidine (R03288, EC 3.4.13.20). Catalysed by beta-Ala-His dipeptidase: CNDP1.
- Propanoyl-CoA <=> (S)-Methylmalonyl-CoA. (S)-Methylmalonyl-CoA <=> Propanoyl-CoA + CO2 (R00923, EC 4.1.1.-). Catalysed by ethylmalonyl-CoA/methylmalonyl-CoA decarboxylase: ECHDC1 (133253741).
- Propanoyl-CoA <=> 2-Methylacetoacetyl-CoA. Propanoyl-CoA + Acetyl-CoA <=> CoA + 2-Methylacetoacetyl-CoA (R00927, EC 2.3.1.16). Catalysed by acetyl-CoA acyltransferase 1: ACAA1.
- Propanoyl-CoA <=> Enzyme N6-(S-propyldihydrolipoyl)lysine. Propanoyl-CoA + Enzyme N6-(dihydrolipoyl)lysine <=> CoA + Enzyme N6-(S-propyldihydrolipoyl)lysine (R10998, EC 2.3.1.168). Catalysed by 2-oxoisovalerate dehydrogenase E2 component (dihydrolipoyl transacylase): DBT.
- L-Glutamate <=> L-Glutamine. L-Glutamine + H2O <=> L-Glutamate + Ammonia (R00256, EC 3.5.1.2, 6.3.5.5). Catalysed by glutaminase: GLS2 (133247688), GLS (133261802); carbamoyl-phosphate synthase / aspartate carbamoyltransferase / dihydroorotase: CAD.
- 2-Oxoglutaramate <=> 2-Oxoglutarate. 2-Oxoglutaramate + H2O <=> 2-Oxoglutarate + Ammonia (R00269, EC 3.5.1.3). Catalysed by omega-amidase: NIT2 (133227016).
- 2-Oxoglutarate <=> L-Glutamate. L-Glutamate + NAD+ + H2O <=> 2-Oxoglutarate + Ammonia + NADH + H+ (R00243, EC 1.4.1.3). Catalysed by glutamate dehydrogenase (NAD(P)+): GLUD1.
- Glycine + 2-Oxoglutarate <=> Glyoxylate + L-Glutamate. Glycine + H2O + Oxygen <=> Glyoxylate + Ammonia + Hydrogen peroxide (R00366, EC 1.4.3.3). Catalysed by D-amino-acid oxidase: DAO (133228987).
- Glyoxylate <=> Glycolate. Glycolate + NADP+ <=> Glyoxylate + NADPH + H+ (R00465, EC 1.1.1.79). Catalysed by glyoxylate/hydroxypyruvate reductase: 133227539, GRHPR.
- (4R)-4-Hydroxy-2-oxoglutarate <=> L-erythro-4-Hydroxyglutamate. L-erythro-4-Hydroxyglutamate + 2-Oxoglutarate <=> (4R)-4-Hydroxy-2-oxoglutarate + L-Glutamate (R05052, EC 2.6.1.1). Catalysed by aspartate aminotransferase, mitochondrial: GOT2.
- L-Serine + Glyoxylate <=> Glycine + Hydroxypyruvate. L-Serine + Pyruvate <=> Hydroxypyruvate + L-Alanine (R00585, EC 2.6.1.51). Catalysed by alanine-glyoxylate transaminase / serine-glyoxylate transaminase / serine-pyruvate transaminase: AGXT.
- Pyridoxine <=> Pyridoxine phosphate. Pyridoxine + Orthophosphate <=> Pyridoxine phosphate + H2O (R01911, EC 3.1.3.74). Catalysed by pyridoxal phosphatase: PDXP (133248360); pyridoxal phosphate phosphatase PHOSPHO2: PHOSPHO2 (133259005).
- Glycine <=> L-2-Amino-3-oxobutanoic acid. Acetyl-CoA + Glycine <=> CoA + L-2-Amino-3-oxobutanoic acid (R00371, EC 2.3.1.29). Catalysed by glycine C-acetyltransferase: GCAT (133248366).
- Glycine <=> L-Threonine. L-Threonine <=> Glycine + Acetaldehyde (R00751, EC 4.1.2.48). Catalysed by threonine aldolase: 133232809.
- L-Threonine <=> L-2-Amino-3-oxobutanoic acid. L-Threonine + NAD+ <=> L-2-Amino-3-oxobutanoic acid + NADH + H+ (R01465, EC 1.1.1.103). Catalysed by threonine 3-dehydrogenase: 133252425.
- L-Aspartate <=> N-Acetyl-L-aspartate. Acetyl-CoA + L-Aspartate <=> CoA + N-Acetyl-L-aspartate (R00487, EC 2.3.1.17). Catalysed by aspartate N-acetyltransferase: ASPNAT (133249937).
- D-Aspartate <=> Oxaloacetate. D-Aspartate + H2O + Oxygen <=> Oxaloacetate + Ammonia + Hydrogen peroxide (R00359, EC 1.4.3.1). Catalysed by D-aspartate oxidase: DDO (133253851).
- Acetate <=> Acetyl-CoA. Acetyl-CoA + H2O <=> CoA + Acetate (R00227, EC 3.1.2.1). Catalysed by acetyl-CoA hydrolase: ACOT12 (133251629).
- Acetate <=> Acetyl adenylate. ATP + Acetate <=> Diphosphate + Acetyl adenylate (R00316, EC 6.2.1.1). Catalysed by acetyl-CoA synthetase: ACSS1, ACSS2.
- Acetyl adenylate <=> Acetyl-CoA. Acetyl adenylate + CoA <=> AMP + Acetyl-CoA (R00236, EC 6.2.1.1). Catalysed by acetyl-CoA synthetase: ACSS1, ACSS2.
- Acetaldehyde <=> Acetate. Acetaldehyde + NAD+ + H2O <=> Acetate + NADH + H+ (R00710, EC 1.2.1.3). Catalysed by aldehyde dehydrogenase (NAD+): ALDH3A2; aldehyde dehydrogenase family 9 member A1: ALDH9A1.
- Acetaldehyde <=> Acetate. Acetaldehyde + NADP+ + H2O <=> Acetate + NADPH + H+ (R00711, EC 1.2.1.5). Catalysed by aldehyde dehydrogenase (NAD(P)+): ALDH3A1, 133241547, ALDH3B1.
- Pyruvate <=> (R)-Lactate. (R)-Lactate + 2 Ferricytochrome c <=> Pyruvate + 2 Ferrocytochrome c + 2 H+ (R00197, EC 1.1.2.4). Catalysed by D-lactate dehydrogenase (cytochrome): LDHD (133229956).
- Acetyl phosphate <=> Acetate. Acetyl phosphate + H2O <=> Acetate + Orthophosphate (R00317, EC 3.6.1.7). Catalysed by acylphosphatase: ACYP1 (133254985).
- Pyruvate <=> Acetyl-CoA. Pyruvate + CoA + NAD+ <=> Acetyl-CoA + CO2 + NADH + H+ (R00209, EC 1.2.1.104). Catalysed by pyruvate dehydrogenase E1 component subunit beta: PDHB (133235685); dihydrolipoyl dehydrogenase: DLD; pyruvate dehydrogenase E2 component (dihydrolipoyllysine-residue acetyltransferase): DLAT (133261726).
- Pyruvate <=> L-Cysteine. L-Cysteine + H2O <=> Hydrogen sulfide + Pyruvate + Ammonia (R00782, EC 4.4.1.13). Catalysed by kynurenine---oxoglutarate transaminase / cysteine-S-conjugate beta-lyase / glutamine---phenylpyruvate transaminase: 133257599.
- L-Cystine <=> Thiocysteine. L-Cystine + H2O <=> Pyruvate + Ammonia + Thiocysteine (R02408, EC 4.4.1.13). Catalysed by kynurenine---oxoglutarate transaminase / cysteine-S-conjugate beta-lyase / glutamine---phenylpyruvate transaminase: 133257599.
- L-Cysteate <=> 3-Sulfopyruvate. L-Cysteate + 2-Oxoglutarate <=> 3-Sulfopyruvate + L-Glutamate (R02433, EC 2.6.1.1). Catalysed by aspartate aminotransferase, mitochondrial: GOT2.
- Mercaptopyruvate <=> L-Cysteine. L-Cysteine + 2-Oxoglutarate <=> Mercaptopyruvate + L-Glutamate (R00895, EC 2.6.1.3). Catalysed by cysteine transaminase: CISD1 (133239103).
- 3-Sulfinylpyruvate <=> 3-Sulfino-L-alanine. 3-Sulfino-L-alanine + 2-Oxoglutarate <=> 3-Sulfinylpyruvate + L-Glutamate (R02619, EC 2.6.1.1). Catalysed by aspartate aminotransferase, mitochondrial: GOT2.
- L-Cysteine + [Enzyme]-cysteine <=> [Enzyme]-S-sulfanylcysteine. [Enzyme]-cysteine + L-Cysteine <=> [Enzyme]-S-sulfanylcysteine + L-Alanine (R07460, EC 2.8.1.7). Catalysed by cysteine desulfurase: NFS1 (133259658).
- 3-Sulfino-L-alanine <=> Hypotaurine. 3-Sulfino-L-alanine <=> Hypotaurine + CO2 (R02466, EC 4.1.1.15). Catalysed by glutamate decarboxylase: 133237418, GAD1, GAD2.
- Taurine <=> L-Cysteate. L-Cysteate <=> Taurine + CO2 (R01682, EC 4.1.1.15). Catalysed by glutamate decarboxylase: 133237418, GAD1, GAD2.
- Mercaptopyruvate <=> L-Cysteine. L-Cysteine + 2-Oxoglutarate <=> Mercaptopyruvate + Glutamate (R00896, EC 2.6.1.1). Catalysed by aspartate aminotransferase, mitochondrial: GOT2.
- Phosphoenolpyruvate <=> Pyruvate. Nucleoside triphosphate + Pyruvate <=> NDP + Phosphoenolpyruvate (R02320, EC 2.7.1.40). Catalysed by pyruvate kinase: PKM; pyruvate kinase isozymes R/L: PKLR.
- Oxaloacetate <=> L-Aspartate. L-Aspartate + H2O + Oxygen <=> Oxaloacetate + Ammonia + Hydrogen peroxide (R00357, EC 1.4.3.2). Catalysed by L-amino-acid oxidase: IL4I1, 133245226.
- 2-Oxoglutarate <=> Succinyl-CoA. 2-Oxoglutarate + CoA + NAD+ <=> Succinyl-CoA + CO2 + NADH + H+ (R08549, EC 1.2.1.105). Catalysed by 2-oxoglutarate dehydrogenase E1 component: OGDHL, OGDH; dihydrolipoyl dehydrogenase: DLD; 2-oxoglutarate dehydrogenase E2 component (dihydrolipoamide succinyltransferase): DLST.
- D-Glutamate <=> D-Glutamine. D-Glutamine + H2O <=> D-Glutamate + Ammonia (R01579, EC 3.5.1.2). Catalysed by glutaminase: GLS2, GLS.
- trans,trans-Farnesyl diphosphate <=> Squalene. 2 trans,trans-Farnesyl diphosphate + NADPH + H+ <=> Squalene + 2 Diphosphate + NADP+ (R06223, EC 2.5.1.21). Catalysed by farnesyl-diphosphate farnesyltransferase: FDFT1.
- Zymosterol <=> 5alpha-Cholesta-7,24-dien-3beta-ol (R04804, EC 5.3.3.5). Catalysed by cholestenol Delta-isomerase: EBP.
- Desmosterol <=> Cholesterol. Cholesterol + NADP+ <=> Desmosterol + H+ + NADPH (R01457, EC 1.3.1.72). Catalysed by Delta24-sterol reductase: DHCR24.
- 7-Dehydrodesmosterol <=> 7-Dehydrocholesterol. 7-Dehydrodesmosterol + NADPH + H+ <=> 7-Dehydrocholesterol + NADP+ (R07507, EC 1.3.1.72). Catalysed by Delta24-sterol reductase: DHCR24.
- Lathosterol <=> 5alpha-Cholesta-7,24-dien-3beta-ol. Lathosterol + NADP+ <=> 5alpha-Cholesta-7,24-dien-3beta-ol + NADPH + H+ (R05703, EC 1.3.1.72). Catalysed by Delta24-sterol reductase: DHCR24.
- 2-Methylpropanoyl-CoA <=> 2-Methylprop-2-enoyl-CoA. 2-Methylpropanoyl-CoA + Acceptor <=> 2-Methylprop-2-enoyl-CoA + Reduced acceptor (R02661, EC 1.3.8.1, 1.3.8.5, 1.3.8.7). Catalysed by butyryl-CoA dehydrogenase: ACADS; acyl-CoA dehydrogenase: ACADM; short-chain 2-methylacyl-CoA dehydrogenase: ACADSB.
- 2-Methylprop-2-enoyl-CoA <=> (S)-3-Hydroxyisobutyryl-CoA. 2-Methylprop-2-enoyl-CoA + H2O <=> (S)-3-Hydroxyisobutyryl-CoA (R04224, EC 4.2.1.17). Catalysed by enoyl-CoA hydratase / 3-hydroxyacyl-CoA dehydrogenase / 3,2-trans-enoyl-CoA isomerase: EHHADH; enoyl-CoA hydratase / long-chain 3-hydroxyacyl-CoA dehydrogenase: HADHA.
- (S)-3-Hydroxyisobutyryl-CoA <=> (S)-3-Hydroxyisobutyrate. (S)-3-Hydroxyisobutyryl-CoA + H2O <=> CoA + (S)-3-Hydroxyisobutyrate (R05064, EC 3.1.2.4). Catalysed by 3-hydroxyisobutyryl-CoA hydrolase: HIBCH.
- (S)-3-Hydroxyisobutyrate <=> (S)-Methylmalonate semialdehyde. (S)-3-Hydroxyisobutyrate + NAD+ <=> (S)-Methylmalonate semialdehyde + NADH + H+ (R05066, EC 1.1.1.31). Catalysed by 3-hydroxyisobutyrate dehydrogenase: HIBADH (133246207).
- (S)-Methylmalonate semialdehyde <=> Propanoyl-CoA. (S)-Methylmalonate semialdehyde + CoA + NAD+ <=> Propanoyl-CoA + CO2 + NADH + H+ (R00935, EC 1.2.1.27). Catalysed by malonate-semialdehyde dehydrogenase (acetylating) / methylmalonate-semialdehyde dehydrogenase: ALDH6A1.
- (S)-Methylmalonate semialdehyde <=> Methylmalonate. (S)-Methylmalonate semialdehyde + NAD+ + H2O <=> Methylmalonate + NADH + H+ (R03869, EC 1.2.1.3). Catalysed by aldehyde dehydrogenase (NAD+): ALDH3A2; aldehyde dehydrogenase family 9 member A1: ALDH9A1.
- (S)-Methylmalonate semialdehyde <=> Methylmalonate. Methylmalonate + Hydrogen peroxide <=> (S)-Methylmalonate semialdehyde + Oxygen + H2O (R03871, EC 1.2.3.1). Catalysed by aldehyde oxidase: AOX1, 133226993.
- 2-Methylpropanoyl-CoA <=> [Dihydrolipoyllysine-residue (2-methylpropanoyl)transferase] S-(2-methylpropanoyl)dihydrolipoyllysine. 2-Methylpropanoyl-CoA + Enzyme N6-(dihydrolipoyl)lysine <=> CoA + [Dihydrolipoyllysine-residue (2-methylpropanoyl)transferase] S-(2-methylpropanoyl)dihydrolipoyllysine (R02662, EC 2.3.1.168). Catalysed by 2-oxoisovalerate dehydrogenase E2 component (dihydrolipoyl transacylase): DBT.
- (9Z,12Z,15Z)-Octadecatrienoic acid <=> Phosphatidylcholine. Phosphatidylcholine + H2O <=> 1-Acyl-sn-glycero-3-phosphocholine + (9Z,12Z,15Z)-Octadecatrienoic acid (R07859, EC 3.1.1.4). Catalysed by secretory phospholipase A2: 133234317; phospholipase B1, membrane-associated: PLB1 (133257282); cytosolic phospholipase A2: PLA2G4A (133228110), PLA2G4B (133256098), PLA2G4E (133256099), PLA2G4D (133256108), PLA2G4F (133256109); calcium-independent phospholipase A2: PLA2G6 (133248378).
- Phosphatidylcholine <=> Phosphatidate. Phosphatidylcholine + H2O <=> Phosphatidate + Choline (R01310, EC 3.1.4.4). Catalysed by phospholipase D1/2: PLD2 (133232011), PLD1 (133247275); phospholipase D3/4: PLD3 (133230604).
- Phenylpyruvate <=> 2-Hydroxy-3-phenylpropenoate (R01378, EC 5.3.2.1). Catalysed by phenylpyruvate tautomerase: MIF (133229150).
- L-Phenylalanine <=> Phenylpyruvate. L-Phenylalanine + H2O + Oxygen <=> Phenylpyruvate + Ammonia + Hydrogen peroxide (R00689, EC 1.4.3.2). Catalysed by L-amino-acid oxidase: IL4I1, 133245226.
- Phenylacetic acid <=> Phenylacetaldehyde. Phenylacetaldehyde + NAD+ + H2O <=> Phenylacetic acid + NADH + H+ (R02536, EC 1.2.1.5). Catalysed by aldehyde dehydrogenase (NAD(P)+): ALDH3A1, 133241547, ALDH3B1.
- Phenylacetic acid <=> Phenylacetaldehyde. Phenylacetaldehyde + NADP+ + H2O <=> Phenylacetic acid + NADPH + H+ (R02537, EC 1.2.1.5). Catalysed by aldehyde dehydrogenase (NAD(P)+): ALDH3A1, 133241547, ALDH3B1.
- 3-Fumarylpyruvate <=> Fumarate + Pyruvate. 3-Fumarylpyruvate + H2O <=> Fumarate + Pyruvate (R01085, EC 3.7.1.5). Catalysed by acylpyruvate hydrolase: FAHD1 (133238089).
- Gentisate aldehyde <=> 2,5-Dihydroxybenzoate. 2,5-Dihydroxybenzoate + Hydrogen peroxide <=> Gentisate aldehyde + Oxygen + H2O (R02657, EC 1.2.3.1). Catalysed by aldehyde oxidase: AOX1, 133226993.
- L-Phenylalanine <=> Phenethylamine. L-Phenylalanine <=> Phenethylamine + CO2 (R00699, EC 4.1.1.28). Catalysed by aromatic-L-amino-acid/L-tryptophan decarboxylase: DDC.
- 3-(4-Hydroxyphenyl)pyruvate <=> 2-Hydroxy-3-(4-hydroxyphenyl)propenoate (R03342, EC 5.3.2.1). Catalysed by phenylpyruvate tautomerase: MIF.
- 4-Hydroxyphenylacetaldehyde <=> 4-Hydroxyphenylacetate. 4-Hydroxyphenylacetaldehyde + NAD+ + H2O <=> 4-Hydroxyphenylacetate + NADH + H+ (R02695, EC 1.2.1.5). Catalysed by aldehyde dehydrogenase (NAD(P)+): ALDH3A1, 133241547, ALDH3B1.
- 4-Hydroxyphenylacetaldehyde <=> 4-Hydroxyphenylacetate. 4-Hydroxyphenylacetaldehyde + NADP+ + H2O <=> 4-Hydroxyphenylacetate + NADPH + H+ (R02697, EC 1.2.1.5). Catalysed by aldehyde dehydrogenase (NAD(P)+): ALDH3A1, 133241547, ALDH3B1.
- Mandelonitrile <=> Prunasin. Prunasin + H2O <=> Mandelonitrile + D-Glucose (R02558, EC 3.2.1.21). Catalysed by beta-glucosidase: 133249404.
- Prunasin <=> Amygdalin. Prunasin + D-Glucose <=> Amygdalin + H2O (R02985, EC 3.2.1.21). Catalysed by beta-glucosidase: 133249404.
- Quercetin <=> Isoquercitrin. Isoquercitrin + H2O <=> Quercetin + beta-D-Glucose (R13065, EC 3.2.1.21). Catalysed by beta-glucosidase: 133249404.
- 4-Coumaryl alcohol <=> p-Hydroxyphenyl lignin (R04007, EC 1.11.1.7). Catalysed by peroxiredoxin 6: PRDX6 (133228012), 133246339.
- Coniferyl alcohol <=> Guaiacyl lignin (R02596, EC 1.11.1.7). Catalysed by peroxiredoxin 6: PRDX6, 133246339.
- Sinapyl alcohol <=> Syringyl lignin (R03919, EC 1.11.1.7). Catalysed by peroxiredoxin 6: PRDX6, 133246339.
- cis-Aconitate <=> Itaconate. cis-Aconitate <=> Itaconate + CO2 (R02243, EC 4.1.1.6). Catalysed by aconitate decarboxylase: ACOD1 (133258486).
- 2,3-Bisphospho-D-glycerate <=> 2-Phospho-D-glycerate. 2,3-Bisphospho-D-glycerate + H2O <=> 2-Phospho-D-glycerate + Orthophosphate (R09532, EC 3.1.3.80). Catalysed by multiple inositol-polyphosphate phosphatase / 2,3-bisphosphoglycerate 3-phosphatase: MINPP1 (133239122).
- D-Ribulose 5-phosphate <=> D-Ribulose. ATP + D-Ribulose <=> ADP + D-Ribulose 5-phosphate (R01526, EC 2.7.1.47). Catalysed by D-ribulokinase: FGGY (133245118).
- GTP <=> GMP. GTP + H2O <=> GMP + Diphosphate (R00426, EC 3.6.1.9). Catalysed by ectonucleotide pyrophosphatase/phosphodiesterase family member 1/3: ENPP3, ENPP1.
- GMP <=> GDP. GDP + H2O <=> GMP + Orthophosphate (R00328, EC 3.6.1.5, 3.6.1.6). Catalysed by apyrase: ENTPD3, ENTPD1, ENTPD8; ectonucleoside triphosphate diphosphohydrolase 5/6: ENTPD5 (133254954), ENTPD6 (133259224); soluble calcium-activated nucleotidase 1: CANT1 (133231448); ectonucleoside triphosphate diphosphohydrolase 4: ENTPD4 (133252871).
- GDP <=> GTP. GTP + H2O <=> GDP + Orthophosphate (R00335, EC 3.6.1.5). Catalysed by apyrase: ENTPD3, ENTPD1, ENTPD8.
- Guanosine 3'-diphosphate 5'-triphosphate <=> Guanosine 3',5'-bis(diphosphate). Guanosine 3'-diphosphate 5'-triphosphate + H2O <=> Guanosine 3',5'-bis(diphosphate) + Orthophosphate (R03409, EC 3.6.1.11). Catalysed by exopolyphosphatase: PRUNE1 (133241592).
- GDP <=> GTP. GTP + Pyruvate <=> GDP + Phosphoenolpyruvate (R00430, EC 2.7.1.40). Catalysed by pyruvate kinase: PKM; pyruvate kinase isozymes R/L: PKLR.
- GTP <=> 3',5'-Cyclic GMP. GTP <=> 3',5'-Cyclic GMP + Diphosphate (R00434, EC 4.6.1.1, 4.6.1.2). Catalysed by adenylate cyclase 1: ADCY1 (133246280); adenylate cyclase 2: ADCY2 (133233764); adenylate cyclase 3: ADCY3 (133257352); adenylate cyclase 4: ADCY4 (133255752); adenylate cyclase 5: ADCY5 (133241582); adenylate cyclase 6: ADCY6 (133247454); adenylate cyclase 7: ADCY7 (133230152); adenylate cyclase 8: ADCY8 (133260332); adenylate cyclase 9: ADCY9 (133238190); guanylate cyclase soluble subunit alpha: GUCY1A1 (133228685), GUCY1A2 (133261687); guanylate cyclase soluble subunit beta: GUCY1B1 (133228683); heat-stable enterotoxin receptor: GUCY2C (133248061); guanylate cyclase 2D/E: GUCY2D (133231417).
